A KEGG organism pathway
Organism: Weissella tructae W-1 (Prokaryotes > Bacteria > Bacilli > Weissella)
Genes are placed on KEGG's reference pathway by orthology. The organism may not use every step.
Only part of this genome's gene assignments is listed here.

Interactions and regulation (reference wiring, genes placed by orthology)
- Oxygen activates KHQ32_06660 [ciaH].

Genes
- secA (KHQ32_05655): preprotein translocase subunit SecA [K03070; EC 7.4.2.8]
- secE (KHQ32_05900): preprotein translocase subunit SecE [K03073]
- secG (KHQ32_01110): preprotein translocase subunit SecG [K03075]
- secY (KHQ32_05995): preprotein translocase subunit SecY [K03076]
- ffh (KHQ32_01915): signal recognition particle protein [K03106; EC 3.6.5.4]
- ftsY (KHQ32_01905): fused signal recognition particle receptor [K03110]
- yajC (KHQ32_02260): preprotein translocase subunit YajC [K03210]
- yidC (KHQ32_03445): YidC/Oxa1 family membrane protein insertase [K03217]
- yidC (KHQ32_06995): YidC/Oxa1 family membrane protein insertase [K03217]
- KHQ32_02830: GHKL domain-containing protein [K07706; EC 2.7.13.3]
- KHQ32_02850: DMT family transporter [K09936]
- KHQ32_06660: HAMP domain-containing histidine kinase [K14982; EC 2.7.13.3]
- KHQ32_00515: ABC transporter ATP-binding protein [K15583]

This pathway is Quorum sensing - Weissella tructae W-1.
KEGG pathway wtr02024
Class: Cellular Processes > Cellular community - prokaryotes

Quorum sensing (QS) is a regulatory system that allows bacteria to share information about cell density and adjust gene expression accordingly. All QS bacteria produce and release chemical signal molecules called autoinducers (AIs) that increase in concentration as a function of cell density. The most commonly studied AIs belong to one of the following three categories: acylated homoserine lactones, also referred to as AI-1, used by Gram-negative bacteria; peptide signals, used by Gram-positive bacteria; and AI-2, used by both Gram-negative and Gram-positive bacteria. QS can be divided into at least 4 steps: production of AIs by the bacterial cell; release of AIs, either actively or passively, into the surrounding environment; recognition of AIs by specific receptors; and leading to changes in gene regulation once they exceed a threshold concentration. The processes controlled by QS include virulence, competence, conjugation, antibiotic production, motility, sporulation, and biofilm formation.
